# Biosynthesis of amino acids - Methylobacterium sp. NMS14P
KEGG pathway mens01230
Organism: Methylobacterium sp. NMS14P (Prokaryotes > Bacteria > Alphaproteobacteria > Methylobacterium)
Genes are placed on KEGG's reference pathway by orthology. The organism may not use every step.
Only part of this genome's gene assignments is listed here.
Class: Pathway map

This map presents a modular architecture of the biosynthesis pathways of twenty amino acids, which may be viewed as consisting of the core part and its extensions. The core part is the KEGG module for conversion of three-carbon compounds from glyceraldehyde-3P to pyruvate, together with the pathways around serine and glycine. This KEGG module is the most conserved one in the KEGG MODULE database and is found in almost all the completely sequenced genomes. The extensions are the pathways containing the reaction modules RM001, RM033, RM032, and RM002 for biosynthesis of branched-chain amino acids (left) and basic amino acids (bottom), and the pathways for biosynthesis of histidine and aromatic amino acids (top right). It is interesting to note that the so-called essential amino acids that cannot be synthesized in human and other organisms generally appear in these extensions. Furthermore, the bottom extension of basic amino acids appears to be most divergent containing multiple pathways for lysine biosynthesis and multiple gene sets for arginine biosynthesis.

Valine/isoleucine biosynthesis, pyruvate => valine / 2-oxobutanoate => isoleucine (module M00019, complete in this genome)
(1) Pyruvate => (S)-2-Acetolactate. (S)-2-Acetolactate + CO2 <=> 2 Pyruvate (R00226, EC 2.2.1.6). Catalysed by acetolactate synthase I/II/III large subunit: LOK46_11460; acetolactate synthase I/III small subunit: ilvN (LOK46_27870).
(2) (S)-2-Acetolactate <=> 3-Hydroxy-3-methyl-2-oxobutanoic acid (R05071, EC 1.1.1.86). Catalysed by ketol-acid reductoisomerase: ilvC (LOK46_27885).
(3) 3-Hydroxy-3-methyl-2-oxobutanoic acid => (R)-2,3-Dihydroxy-3-methylbutanoate. (R)-2,3-Dihydroxy-3-methylbutanoate + NADP+ <=> 3-Hydroxy-3-methyl-2-oxobutanoic acid + NADPH + H+ (R04440, EC 1.1.1.86). Catalysed by ketol-acid reductoisomerase: ilvC.
* Alternative to steps 2-3: (S)-2-Acetolactate => (R)-2,3-Dihydroxy-3-methylbutanoate. (R)-2,3-Dihydroxy-3-methylbutanoate + NADP+ <=> (S)-2-Acetolactate + NADPH + H+ (R04439, EC 1.1.1.86). Catalysed by ketol-acid reductoisomerase: ilvC.
(4) (R)-2,3-Dihydroxy-3-methylbutanoate => 3-Methyl-2-oxobutanoic acid. (R)-2,3-Dihydroxy-3-methylbutanoate <=> 3-Methyl-2-oxobutanoic acid + H2O (R04441, EC 4.2.1.9). Catalysed by dihydroxy-acid dehydratase: ilvD (LOK46_15400), ilvD (LOK46_15780).
(5) 3-Methyl-2-oxobutanoic acid <=> L-Valine. Reaction R01214.
(6) New starting compound: 2-Oxobutanoate => (S)-2-Aceto-2-hydroxybutanoate. Pyruvate + 2-Oxobutanoate <=> (S)-2-Aceto-2-hydroxybutanoate + CO2 (R08648, EC 2.2.1.6). Catalysed by acetolactate synthase I/II/III large subunit: LOK46_11460; acetolactate synthase I/III small subunit: ilvN.
(7) (S)-2-Aceto-2-hydroxybutanoate <=> (R)-3-Hydroxy-3-methyl-2-oxopentanoate (R05069, EC 1.1.1.86). Catalysed by ketol-acid reductoisomerase: ilvC.
(8) (R)-3-Hydroxy-3-methyl-2-oxopentanoate => (R)-2,3-Dihydroxy-3-methylpentanoate. (R)-2,3-Dihydroxy-3-methylpentanoate + NADP+ <=> (R)-3-Hydroxy-3-methyl-2-oxopentanoate + NADPH + H+ (R05068, EC 1.1.1.86). Catalysed by ketol-acid reductoisomerase: ilvC.
(9) (R)-2,3-Dihydroxy-3-methylpentanoate => (S)-3-Methyl-2-oxopentanoic acid. (R)-2,3-Dihydroxy-3-methylpentanoate <=> (S)-3-Methyl-2-oxopentanoic acid + H2O (R05070, EC 4.2.1.9). Catalysed by dihydroxy-acid dehydratase: ilvD.
(10) (S)-3-Methyl-2-oxopentanoic acid <=> L-Isoleucine. Reaction R02199.

Lysine biosynthesis, succinyl-DAP pathway, aspartate => lysine (module M00016, complete in this genome)
(1) L-Aspartate => 4-Phospho-L-aspartate. Reaction R00480.
(2) 4-Phospho-L-aspartate => L-Aspartate 4-semialdehyde. Reaction R02291.
(3) L-Aspartate 4-semialdehyde => (2S,4S)-4-Hydroxy-2,3,4,5-tetrahydrodipicolinate. Reaction R10147.
(4) (2S,4S)-4-Hydroxy-2,3,4,5-tetrahydrodipicolinate => 2,3,4,5-Tetrahydrodipicolinate. 2,3,4,5-Tetrahydrodipicolinate + NAD+ + H2O <=> (2S,4S)-4-Hydroxy-2,3,4,5-tetrahydrodipicolinate + NADH + H+ (R04198, EC 1.17.1.8). Catalysed by 4-hydroxy-tetrahydrodipicolinate reductase: dapB (LOK46_00565). Alternatively: 2,3,4,5-Tetrahydrodipicolinate + NADP+ + H2O <=> (2S,4S)-4-Hydroxy-2,3,4,5-tetrahydrodipicolinate + NADPH + H+ (R04199, EC 1.17.1.8). Catalysed by 4-hydroxy-tetrahydrodipicolinate reductase: dapB.
(5) 2,3,4,5-Tetrahydrodipicolinate => N-Succinyl-2-L-amino-6-oxoheptanedioate. Succinyl-CoA + 2,3,4,5-Tetrahydrodipicolinate + H2O <=> CoA + N-Succinyl-2-L-amino-6-oxoheptanedioate (R04365, EC 2.3.1.117). Catalysed by 2,3,4,5-tetrahydropyridine-2,6-dicarboxylate N-succinyltransferase: dapD (LOK46_22345).
(6) N-Succinyl-2-L-amino-6-oxoheptanedioate => N-Succinyl-LL-2,6-diaminoheptanedioate. N-Succinyl-LL-2,6-diaminoheptanedioate + 2-Oxoglutarate <=> N-Succinyl-2-L-amino-6-oxoheptanedioate + L-Glutamate (R04475, EC 2.6.1.17). Catalysed by N-succinyldiaminopimelate aminotransferase: LOK46_23195.
(7) N-Succinyl-LL-2,6-diaminoheptanedioate => LL-2,6-Diaminoheptanedioate. Reaction R02734.
(8) LL-2,6-Diaminoheptanedioate <=> meso-2,6-Diaminoheptanedioate (R02735, EC 5.1.1.7). Catalysed by diaminopimelate epimerase: dapF (LOK46_27925).
(9) meso-2,6-Diaminoheptanedioate => L-Lysine. meso-2,6-Diaminoheptanedioate <=> L-Lysine + CO2 (R00451, EC 4.1.1.20). Catalysed by diaminopimelate decarboxylase: lysA (LOK46_21350).

Histidine biosynthesis, PRPP => histidine (module M00026, complete in this genome)
(1) 5-Phospho-alpha-D-ribose 1-diphosphate => 1-(5-Phospho-D-ribosyl)-ATP. 1-(5-Phospho-D-ribosyl)-ATP + Diphosphate <=> ATP + 5-Phospho-alpha-D-ribose 1-diphosphate (R01071, EC 2.4.2.17). Catalysed by ATP phosphoribosyltransferase: hisG (LOK46_23055).
(2) 1-(5-Phospho-D-ribosyl)-ATP => Phosphoribosyl-AMP. 1-(5-Phospho-D-ribosyl)-ATP + H2O <=> Phosphoribosyl-AMP + Diphosphate (R04035, EC 3.6.1.31). Catalysed by phosphoribosyl-ATP pyrophosphohydrolase: LOK46_05315.
(3) Phosphoribosyl-AMP => 5-(5-Phospho-D-ribosylaminoformimino)-1-(5-phosphoribosyl)-imidazole-4-carboxamide. Phosphoribosyl-AMP + H2O <=> 5-(5-Phospho-D-ribosylaminoformimino)-1-(5-phosphoribosyl)-imidazole-4-carboxamide (R04037, EC 3.5.4.19). Catalysed by phosphoribosyl-AMP cyclohydrolase: hisI (LOK46_25365).
(4) 5-(5-Phospho-D-ribosylaminoformimino)-1-(5-phosphoribosyl)-imidazole-4-carboxamide => N-(5'-Phospho-D-1'-ribulosylformimino)-5-amino-1-(5''-phospho-D-ribosyl)-4-imidazolecarboxamide. Reaction R04640.
(5) N-(5'-Phospho-D-1'-ribulosylformimino)-5-amino-1-(5''-phospho-D-ribosyl)-4-imidazolecarboxamide => D-erythro-1-(Imidazol-4-yl)glycerol 3-phosphate. N-(5'-Phospho-D-1'-ribulosylformimino)-5-amino-1-(5''-phospho-D-ribosyl)-4-imidazolecarboxamide + L-Glutamine <=> D-erythro-1-(Imidazol-4-yl)glycerol 3-phosphate + 1-(5'-Phosphoribosyl)-5-amino-4-imidazolecarboxamide + L-Glutamate (R04558, EC 4.3.2.10). Catalysed by imidazole glycerol-phosphate synthase subunit HisF: hisF (LOK46_02580); imidazole glycerol-phosphate synthase subunit HisH: hisH (LOK46_02570).
(6) D-erythro-1-(Imidazol-4-yl)glycerol 3-phosphate => 3-(Imidazol-4-yl)-2-oxopropyl phosphate. D-erythro-1-(Imidazol-4-yl)glycerol 3-phosphate <=> 3-(Imidazol-4-yl)-2-oxopropyl phosphate + H2O (R03457, EC 4.2.1.19). Catalysed by imidazoleglycerol-phosphate dehydratase: hisB (LOK46_02560).
(7) 3-(Imidazol-4-yl)-2-oxopropyl phosphate => L-Histidinol phosphate. Reaction R03243.
(8) L-Histidinol phosphate => L-Histidinol. Reaction R03013.
(9) L-Histidinol => L-Histidinal. L-Histidinol + NAD+ <=> L-Histidinal + NADH + H+ (R03012, EC 1.1.1.23). Catalysed by histidinol dehydrogenase: hisD (LOK46_18650).
(10) L-Histidinal => L-Histidine. L-Histidinal + H2O + NAD+ <=> L-Histidine + NADH + H+ (R01163, EC 1.1.1.23). Catalysed by histidinol dehydrogenase: hisD.

Glycolysis, core module involving three-carbon compounds (module M00002, complete in this genome)
(1) Glycerone phosphate <=> D-Glyceraldehyde 3-phosphate. D-Glyceraldehyde 3-phosphate <=> Glycerone phosphate (R01015, EC 5.3.1.1). Catalysed by triosephosphate isomerase (TIM): tpiA (LOK46_16745).
(2) D-Glyceraldehyde 3-phosphate <=> 3-Phospho-D-glyceroyl phosphate. D-Glyceraldehyde 3-phosphate + Orthophosphate + NAD+ <=> 3-Phospho-D-glyceroyl phosphate + NADH + H+ (R01061, EC 1.2.1.12). Catalysed by glyceraldehyde 3-phosphate dehydrogenase (phosphorylating): gap (LOK46_00805).
(3) 3-Phospho-D-glyceroyl phosphate <=> 3-Phospho-D-glycerate. Reaction R01512.
(4) 3-Phospho-D-glycerate <=> 2-Phospho-D-glycerate. 2-Phospho-D-glycerate <=> 3-Phospho-D-glycerate (R01518, EC 5.4.2.12). Catalysed by 2,3-bisphosphoglycerate-independent phosphoglycerate mutase: gpmI (LOK46_25290).
(5) 2-Phospho-D-glycerate <=> Phosphoenolpyruvate. 2-Phospho-D-glycerate <=> Phosphoenolpyruvate + H2O (R00658, EC 4.2.1.11). Catalysed by enolase 1/2/3: eno (LOK46_05190).
(6) Phosphoenolpyruvate => Pyruvate. ATP + Pyruvate <=> ADP + Phosphoenolpyruvate (R00200, EC 2.7.1.40). Catalysed by pyruvate kinase: pyk (LOK46_00640), pyk (LOK46_17860).

Shikimate pathway, phosphoenolpyruvate + erythrose-4P => chorismate (module M00022, complete in this genome)
(1) Phosphoenolpyruvate + D-Erythrose 4-phosphate => 2-Dehydro-3-deoxy-D-arabino-heptonate 7-phosphate. Reaction R01826.
(2) 2-Dehydro-3-deoxy-D-arabino-heptonate 7-phosphate => 3-Dehydroquinate. 2-Dehydro-3-deoxy-D-arabino-heptonate 7-phosphate <=> 3-Dehydroquinate + Orthophosphate (R03083, EC 4.2.3.4). Catalysed by 3-dehydroquinate synthase: aroB (LOK46_03640).
(3) 3-Dehydroquinate => 3-Dehydroshikimate. 3-Dehydroquinate <=> 3-Dehydroshikimate + H2O (R03084, EC 4.2.1.10). Catalysed by 3-dehydroquinate dehydratase II: aroQ (LOK46_27845).
(4) 3-Dehydroshikimate => Shikimate. Reaction R02413.
(5) Shikimate => Shikimate 3-phosphate. Reaction R02412.
(6) Shikimate 3-phosphate => 5-O-(1-Carboxyvinyl)-3-phosphoshikimate. Phosphoenolpyruvate + Shikimate 3-phosphate <=> Orthophosphate + 5-O-(1-Carboxyvinyl)-3-phosphoshikimate (R03460, EC 2.5.1.19). Catalysed by 3-phosphoshikimate 1-carboxyvinyltransferase: aroA (LOK46_29350).
(7) 5-O-(1-Carboxyvinyl)-3-phosphoshikimate => Chorismate. 5-O-(1-Carboxyvinyl)-3-phosphoshikimate <=> Chorismate + Orthophosphate (R01714, EC 4.2.3.5). Catalysed by chorismate synthase: aroC (LOK46_14945).

Tryptophan biosynthesis, chorismate => tryptophan (module M00023, complete in this genome)
(1) Chorismate => Anthranilate. Chorismate + Ammonia <=> Anthranilate + Pyruvate + H2O (R00985, EC 4.1.3.27). Catalysed by anthranilate synthase component I: trpE (LOK46_16735). Alternatively: Chorismate + L-Glutamine <=> Anthranilate + Pyruvate + L-Glutamate (R00986, EC 4.1.3.27). Catalysed by anthranilate synthase component I: trpE.
(2) Anthranilate => N-(5-Phospho-D-ribosyl)anthranilate. Reaction R01073.
(3) N-(5-Phospho-D-ribosyl)anthranilate => 1-(2-Carboxyphenylamino)-1-deoxy-D-ribulose 5-phosphate. Reaction R03509.
(4) 1-(2-Carboxyphenylamino)-1-deoxy-D-ribulose 5-phosphate => Indoleglycerol phosphate. 1-(2-Carboxyphenylamino)-1-deoxy-D-ribulose 5-phosphate <=> Indoleglycerol phosphate + CO2 + H2O (R03508, EC 4.1.1.48). Catalysed by indole-3-glycerol phosphate synthase: trpC (LOK46_16720).
(5) Indoleglycerol phosphate => L-Tryptophan. L-Serine + Indoleglycerol phosphate <=> L-Tryptophan + D-Glyceraldehyde 3-phosphate + H2O (R02722, EC 4.2.1.20). Catalysed by tryptophan synthase alpha chain: trpA (LOK46_17980).

Ornithine biosynthesis, glutamate => ornithine (module M00028, complete in this genome)
(1) L-Glutamate => N-Acetyl-L-glutamate. Reaction R00259.
(2) N-Acetyl-L-glutamate => N-Acetyl-L-glutamate 5-phosphate. ATP + N-Acetyl-L-glutamate <=> ADP + N-Acetyl-L-glutamate 5-phosphate (R02649, EC 2.7.2.8). Catalysed by acetylglutamate kinase: argB (LOK46_05040).
(3) N-Acetyl-L-glutamate 5-phosphate => N-Acetyl-L-glutamate 5-semialdehyde. N-Acetyl-L-glutamate 5-semialdehyde + Orthophosphate + NADP+ <=> N-Acetyl-L-glutamate 5-phosphate + NADPH + H+ (R03443, EC 1.2.1.38). Catalysed by N-acetyl-gamma-glutamyl-phosphate reductase: argC (LOK46_06110).
(4) N-Acetyl-L-glutamate 5-semialdehyde => N-Acetylornithine. Reaction R02283.
(5) N-Acetylornithine => L-Ornithine. N-Acetylornithine + H2O <=> Acetate + L-Ornithine (R00669, EC 3.5.1.16). Catalysed by acetylornithine deacetylase: argE (LOK46_12465).

Citrate cycle, first carbon oxidation, oxaloacetate => 2-oxoglutarate (module M00010, complete in this genome)
(1) Oxaloacetate + Acetyl-CoA => Citrate. Reaction R00351.
(2) Citrate => Isocitrate. Citrate <=> cis-Aconitate + H2O (R01325, EC 4.2.1.3). Catalysed by aconitate hydratase A / 2-methylisocitrate dehydratase: acnA (LOK46_18970). Then: Isocitrate <=> cis-Aconitate + H2O (R01900, EC 4.2.1.3). Catalysed by aconitate hydratase A / 2-methylisocitrate dehydratase: acnA. Alternatively: Citrate <=> Isocitrate (R01324, EC 4.2.1.3). Catalysed by aconitate hydratase A / 2-methylisocitrate dehydratase: acnA.
(3) Isocitrate => 2-Oxoglutarate. Isocitrate + NADP+ <=> Oxalosuccinate + NADPH + H+ (R01899, EC 1.1.1.42). Catalysed by isocitrate dehydrogenase: LOK46_29790. Then: Oxalosuccinate <=> 2-Oxoglutarate + CO2 (R00268, EC 1.1.1.42). Catalysed by isocitrate dehydrogenase: LOK46_29790. Alternatively: Isocitrate + NADP+ <=> 2-Oxoglutarate + CO2 + NADPH + H+ (R00267, EC 1.1.1.42). Catalysed by isocitrate dehydrogenase: LOK46_29790.

Proline biosynthesis, glutamate => proline (module M00015, complete in this genome)
(1) L-Glutamate => L-Glutamyl 5-phosphate. ATP + L-Glutamate <=> ADP + L-Glutamyl 5-phosphate (R00239, EC 2.7.2.11). Catalysed by glutamate 5-kinase: proB (LOK46_00515).
(2) L-Glutamyl 5-phosphate => L-Glutamate 5-semialdehyde. Reaction R03313.
(3) L-Glutamate 5-semialdehyde => (S)-1-Pyrroline-5-carboxylate. L-Glutamate 5-semialdehyde <=> (S)-1-Pyrroline-5-carboxylate + H2O (R03314). Non-enzymatic.
(4) (S)-1-Pyrroline-5-carboxylate => L-Proline. L-Proline + NADP+ <=> (S)-1-Pyrroline-5-carboxylate + NADPH + H+ (R01251, EC 1.5.1.2). Catalysed by pyrroline-5-carboxylate reductase: proC (LOK46_26510).

Isoleucine biosynthesis, pyruvate => 2-oxobutanoate (module M00535, partly present)
(1) Pyruvate => (R)-2-Methylmalate. Reaction R07399.
(2) (R)-2-Methylmalate => 2-Methylmaleate. (R)-2-Methylmalate <=> 2-Methylmaleate + H2O (R03896, EC 4.2.1.35). Catalysed by 3-isopropylmalate/(R)-2-methylmalate dehydratase large subunit: leuC (LOK46_04065); 3-isopropylmalate/(R)-2-methylmalate dehydratase small subunit: leuD (LOK46_05085).
(3) 2-Methylmaleate => D-erythro-3-Methylmalate. 2-Methylmaleate + H2O <=> D-erythro-3-Methylmalate (R03898, EC 4.2.1.35). Catalysed by 3-isopropylmalate/(R)-2-methylmalate dehydratase large subunit: leuC; 3-isopropylmalate/(R)-2-methylmalate dehydratase small subunit: leuD.
(4) D-erythro-3-Methylmalate => 2-Oxobutanoate. 2-Oxobutanoate + CO2 + NADH + H+ <=> D-erythro-3-Methylmalate + NAD+ (R00994, EC 1.1.1.85). Catalysed by 3-isopropylmalate dehydrogenase: leuB (LOK46_14515).

Serine biosynthesis, glycerate-3P => serine (module M00020, partly present)
(1) 3-Phospho-D-glycerate <=> 3-Phosphonooxypyruvate. 3-Phospho-D-glycerate + NAD+ <=> 3-Phosphonooxypyruvate + NADH + H+ (R01513, EC 1.1.1.95). Catalysed by D-3-phosphoglycerate dehydrogenase / 2-oxoglutarate reductase: serA (LOK46_07405), LOK46_23615.
(2) 3-Phosphonooxypyruvate <=> O-Phospho-L-serine. Reaction R04173.
(3) O-Phospho-L-serine => L-Serine. O-Phospho-L-serine + H2O <=> L-Serine + Orthophosphate (R00582, EC 3.1.3.3). Catalysed by phosphoserine phosphatase: serB (LOK46_24825).

Further reactions
* L-Cystathionine => L-Homocysteine. L-Cystathionine + H2O <=> L-Homocysteine + Ammonia + Pyruvate (R01286, EC 4.4.1.13). Catalysed by cysteine-S-conjugate beta-lyase: metC (LOK46_11710).
* L-Homocysteine => L-Methionine. 5-Methyltetrahydrofolate + L-Homocysteine <=> Tetrahydrofolate + L-Methionine (R00946, EC 2.1.1.13). Catalysed by 5-methyltetrahydrofolate--homocysteine methyltransferase: metH (LOK46_11490).
* N-Acetyl-L-citrulline => L-Citrulline. N-Acetyl-L-citrulline + H2O <=> Acetate + L-Citrulline (R09107, EC 3.5.1.16). Catalysed by acetylornithine deacetylase: argE.
* L-Threonine => 2-Oxobutanoate. L-Threonine <=> 2-Oxobutanoate + Ammonia (R00996, EC 4.3.1.19). Catalysed by threonine dehydratase: ilvA (LOK46_03375).
* L-Methionine => S-Adenosyl-L-methionine. Orthophosphate + Diphosphate + S-Adenosyl-L-methionine <=> ATP + L-Methionine + H2O (R00177, EC 2.5.1.6). Catalysed by S-adenosylmethionine synthetase: metK (LOK46_24630).
* Carbamoyl phosphate + L-Ornithine => L-Citrulline. Carbamoyl phosphate + L-Ornithine <=> Orthophosphate + L-Citrulline (R01398, EC 2.1.3.3). Catalysed by ornithine carbamoyltransferase: argF (LOK46_12485).
* L-Arginine => L-Ornithine + Urea. L-Arginine + H2O <=> L-Ornithine + Urea (R00551, EC 3.5.3.1). Catalysed by arginase: rocF (LOK46_13770).
* D-Xylulose 5-phosphate <=> D-Ribulose 5-phosphate. D-Ribulose 5-phosphate <=> D-Xylulose 5-phosphate (R01529, EC 5.1.3.1). Catalysed by ribulose-phosphate 3-epimerase: rpe (LOK46_18855).
* D-Ribulose 5-phosphate <=> D-Ribose 5-phosphate. D-Ribose 5-phosphate <=> D-Ribulose 5-phosphate (R01056, EC 5.3.1.6). Catalysed by ribose 5-phosphate isomerase A: rpiA (LOK46_14660).
* D-Fructose 1,6-bisphosphate <=> D-Glyceraldehyde 3-phosphate. D-Fructose 1,6-bisphosphate <=> Glycerone phosphate + D-Glyceraldehyde 3-phosphate (R01068, EC 4.1.2.13). Catalysed by fructose-bisphosphate aldolase, class II: fba (LOK46_00785); fructose-bisphosphate aldolase, class I: LOK46_05805.
* Phenylpyruvate => L-Phenylalanine. L-Phenylalanine + 2-Oxoglutarate <=> Phenylpyruvate + L-Glutamate (R00694, EC 2.6.1.57). Catalysed by aromatic-amino-acid transaminase: LOK46_18090.
* 3-(4-Hydroxyphenyl)pyruvate => L-Tyrosine. L-Tyrosine + 2-Oxoglutarate <=> 3-(4-Hydroxyphenyl)pyruvate + L-Glutamate (R00734, EC 2.6.1.57). Catalysed by aromatic-amino-acid transaminase: LOK46_18090.
* Prephenate => L-Arogenate. Oxaloacetate + L-Arogenate <=> L-Aspartate + Prephenate (R01731, EC 2.6.1.57). Catalysed by aromatic-amino-acid transaminase: LOK46_18090.
* O-Acetyl-L-serine + Hydrogen sulfide => L-Cysteine. O-Acetyl-L-serine + Hydrogen sulfide <=> L-Cysteine + Acetate (R00897, EC 2.5.1.47). Catalysed by cysteine synthase: LOK46_30515.
* alpha-Isopropylmalate => (2R,3S)-3-Isopropylmalate. (2R,3S)-3-Isopropylmalate <=> alpha-Isopropylmalate (R10170, EC 4.2.1.33). Catalysed by 3-isopropylmalate/(R)-2-methylmalate dehydratase large subunit: leuC; 3-isopropylmalate/(R)-2-methylmalate dehydratase small subunit: leuD.
* (2R,3S)-3-Isopropylmalate => 4-Methyl-2-oxopentanoate. (2R,3S)-3-Isopropylmalate + NAD+ <=> 4-Methyl-2-oxopentanoate + CO2 + NADH + H+ (R10052, EC 1.1.1.85). Catalysed by 3-isopropylmalate dehydrogenase: leuB.
* L-Glutamine => L-Glutamate. 2 L-Glutamate + NADP+ <=> L-Glutamine + 2-Oxoglutarate + NADPH + H+ (R00114, EC 1.4.1.13). Catalysed by glutamate synthase (NADPH) large chain: gltB (LOK46_00170).
* L-Serine => Pyruvate. L-Serine <=> Pyruvate + Ammonia (R00220, EC 4.3.1.19). Catalysed by threonine dehydratase: ilvA.
* (S)-1-Pyrroline-5-carboxylate => L-Proline. L-Proline + NAD+ <=> (S)-1-Pyrroline-5-carboxylate + NADH + H+ (R01248, EC 1.5.1.2). Catalysed by pyrroline-5-carboxylate reductase: proC.
* O-Phospho-L-serine => L-Cysteine. O-Phospho-L-serine + Hydrogen sulfide <=> L-Cysteine + Orthophosphate (R07274, EC 2.5.1.47). Catalysed by cysteine synthase: LOK46_30515.
* L-Histidinol => L-Histidine. L-Histidinol + 2 NAD+ + H2O <=> L-Histidine + 2 NADH + 2 H+ (R01158, EC 1.1.1.23). Catalysed by histidinol dehydrogenase: hisD.

Modules complete in this genome
* Valine/isoleucine biosynthesis, pyruvate => valine / 2-oxobutanoate => isoleucine (M00019)
* Cysteine biosynthesis, serine => cysteine (M00021)
* Shikimate pathway, phosphoenolpyruvate + erythrose-4P => chorismate (M00022)
* Tryptophan biosynthesis, chorismate => tryptophan (M00023)
* Phenylalanine biosynthesis, chorismate => phenylpyruvate => phenylalanine (M00024)
* Histidine biosynthesis, PRPP => histidine (M00026)
* Ornithine biosynthesis, glutamate => ornithine (M00028)
* Citrate cycle, first carbon oxidation, oxaloacetate => 2-oxoglutarate (M00010)
* Glycolysis, core module involving three-carbon compounds (M00002)
* Pentose phosphate pathway, non-oxidative phase, fructose-6P => ribose-5P (M00007)
* Proline biosynthesis, glutamate => proline (M00015)
* Lysine biosynthesis, succinyl-DAP pathway, aspartate => lysine (M00016)
* Isoleucine biosynthesis, threonine => 2-oxobutanoate => isoleucine (M00570)
* Leucine biosynthesis, 2-oxoisovalerate => 2-oxoisocaproate (M00432)
